AGORA 1.03 Listeria monocytogenes SLCC 7179: Squalene and cholesterol synthesis
Organism: Listeria monocytogenes SLCC 7179
5 reactions and 5 genes.

1. Hydroxymethylglutaryl CoA synthase (HMGCOAS), EC 2.3.3.10
   CoA + H+ + Hydroxymethylglutaryl-CoA ⇌ Acetoacetyl-CoA + Acetyl-CoA + H2O  (cytosol)
   Genes: 879090.7.peg.1389

2. Mevalonate Kinase (ATP) Cytosol (MEVK1c)
   ATP + (R)-mevalonate → (R)-5-phosphonatomevalonate(3-) + ADP + H+  (cytosol)
   Genes: 879090.7.peg.11

3. Phosphomevalonate Kinase, Cytosol (PMEVKc)
   (R)-5-phosphonatomevalonate(3-) + ATP → (R)-5-Diphosphomevalonate + ADP  (cytosol)
   Genes: 879090.7.peg.13

4. Diphosphomevalonate Decarboxylase, Cytosol (DPMVDc)
   (R)-5-Diphosphomevalonate + ATP → ADP + CO2 + Isopentenyl diphosphate + phosphate  (cytosol)
   Genes: 879090.7.peg.12

5. Isopentenyl-Diphosphate D-Isomerase (IPDDI), EC 5.3.3.2
   Isopentenyl diphosphate ⇌ Dimethylallyl diphosphate  (cytosol)
   Genes: 879090.7.peg.1356